NAD de novo biosynthesis III in an organism or community that the file does not name
Subsystem of Mada85 (Talon-Jost/SynCom), a genome-scale metabolic model of an organism or community that the file does not name. It holds 6 reactions and 4 genes.

reaction | equation | compartment | EC | gene rule | PMID
ATP:nicotinamide-nucleotide adenylyltransferase | ATP + Nicotinamide ribonucleotide <=> PPi + NAD | cytosol | 2.7.7.18 | gnl_DSMZ_unitig_0_quiver_consensus_1119416_1119970 | -
glycerone phosphate:iminosuccinate alkyltransferase (cyclizing) | Iminoaspartate + Glycerone-phosphate => 2 H2O + Phosphate + Quinolinate | cytosol | 2.5.1.72 | gnl_DSMZ_unitig_0_quiver_consensus_1364317_1363316 | -
Nicotinate-nucleotide:pyrophosphate phosphoribosyltransferase (carboxylating) | H+ + PRPP + Quinolinate => PPi + CO2 + Nicotinate ribonucleotide | cytosol | 2.4.2.19 | - | -
ATP:nicotinamide-nucleotide adenylyltransferase | ATP + Nicotinate ribonucleotide <=> PPi + Deamido-NAD | cytosol | 2.7.7.18 | gnl_DSMZ_unitig_0_quiver_consensus_1119416_1119970 | -
deamido-NAD+:ammonia ligase (AMP-forming) | NH3 + ATP + Deamido-NAD => PPi + 2 H+ + NAD + AMP | cytosol | 6.3.5.1 | gnl_DSMZ_unitig_0_quiver_consensus_2462421_2463386 or gnl_DSMZ_unitig_0_quiver_consensus_3093976_3096066 | -
Deamido-NAD+:L-glutamine amido-ligase (AMP-forming) | H2O + ATP + L-Glutamine + Deamido-NAD => PPi + 2 H+ + NAD + L-Glutamate + AMP | cytosol | 6.3.5.1 | gnl_DSMZ_unitig_0_quiver_consensus_3093976_3096066 | -